Biosynthesis of unsaturated fatty acids in Geobacillus thermoleovorans CCB_US3_UF5
Subsystem of Path2Models BMID000000140560, a genome-scale metabolic model of Geobacillus thermoleovorans CCB_US3_UF5. It holds 9 reactions and 19 genes.
The model assigns no subsystems; reactions are grouped by the KEGG pathway of their KEGG reaction, so a group may be only a fragment of its pathway. Arrows are two-way because the pipeline did not curate directions.

1. R07765, EC 1.3.1.93
   H(+) + NADH(2-) + (2E)-Octadecenoyl-[acp] <-> Octadecanoyl-[acyl-carrier protein] + NAD(+)  (intracellular)
   Genes: GTCCBUS3UF5_9920 or GTCCBUS3UF5_23050

2. R07764, EC 4.2.1.134
   H2O + (2E)-Octadecenoyl-[acp] <-> 3-Hydroxyoctadecanoyl-[acp]  (intracellular)
   Genes: GTCCBUS3UF5_19940 or GTCCBUS3UF5_37410

3. R07763, EC 1.1.1.100
   H(+) + 3-Oxostearoyl-[acp] + NADPH <-> 3-Hydroxyoctadecanoyl-[acp] + NADP(+)  (intracellular)
   Genes: GTCCBUS3UF5_12010 or GTCCBUS3UF5_13790 or GTCCBUS3UF5_14840 or GTCCBUS3UF5_19170 or GTCCBUS3UF5_19870 or GTCCBUS3UF5_30980 or GTCCBUS3UF5_31230

4. R07759, EC 1.1.1.-, 1.1.1.211, 1.1.1.330
   H(+) + 3-oxooctadecanoyl-CoA(4-) + NADPH <-> 3-hydroxyoctadecanoyl-CoA(4-) + NADP(+)  (intracellular)
   Genes: GTCCBUS3UF5_12010 or GTCCBUS3UF5_13790 or GTCCBUS3UF5_14840 or GTCCBUS3UF5_19170 or GTCCBUS3UF5_19870 or GTCCBUS3UF5_30980 or GTCCBUS3UF5_31230

5. R07760, EC 4.2.1.-, 4.2.1.134, 4.2.1.17, 4.2.1.74
   H2O + trans-2-octadecenoyl-CoA(4-) <-> 3-hydroxyoctadecanoyl-CoA(4-)  (intracellular)

6. R07762, EC 2.3.1.179, 2.3.1.199, 2.3.1.41
   CO(2) + 3-Oxostearoyl-[acp] + holo-[acyl-carrier protein] <-> carboxyacetyl-[acyl-carrier protein] + palmitoyl-[acyl-carrier protein]  (intracellular)
   Genes: GTCCBUS3UF5_19850 or GTCCBUS3UF5_9590

7. Palmitoyl-CoA hydrolase, EC 3.1.2.2, 3.1.2.22
   H2O + palmitoyl-CoA <-> H(+) + palmitate + CoA  (intracellular)
   Genes: GTCCBUS3UF5_12050 or GTCCBUS3UF5_24170 or GTCCBUS3UF5_30270 or GTCCBUS3UF5_31270 or GTCCBUS3UF5_7420

8. Stearoyl-CoA hydrolase, EC 3.1.2.2, 3.1.2.20
   H2O + stearoyl-CoA(4-) <-> H(+) + CoA + stearate  (intracellular)

9. steroyl-CoA,hydrogen-donor:oxygen oxidoreductase, EC 1.14.19.1
   2 H(+) + 2 ferrocytochrome b5 + stearoyl-CoA(4-) + dioxygen <-> 2 ferricytochrome b5 + 2 H2O + oleoyl-CoA(4-)  (intracellular)
   Genes: MetaCyc_GJY8_2408_MONOMER